Propanoate metabolism in Helicobacter pylori HP250AFiii
Subsystem of AGORA2 Helicobacter pylori HP250AFiii, a genome-scale metabolic model of Helicobacter pylori HP250AFiii, version 2.01. It holds 7 reactions and 10 genes.
Reactions are grouped by the subsystem they have in other AGORA2 strains.

1. ATP:branched-chain-fatty-acid 1-phosphotransferase
   ATP + H+ + Isobutyrate, 2-Methylpropanoate <=> 2-Methylpropanoyl phosphate + ADP  (cytoplasm)
   Genes: WP_001921086.1

2. (S)-Methylmalonyl-CoA hydrolase
   H2O + (S)-methylmalonyl-CoA(5-) <=> Methylmalonate + CoA + H+  (cytoplasm)
   Genes: HMPREF1439_RS06205

3. 3-Oxopropanoate:NADP+ oxidoreductase (decarboxylating, CoA-acetylating)
   CoA + 3-oxopropanoate + NADP+ <=> H+ + Malonyl-CoA + NADPH  (cytoplasm)
   Genes: WP_001949375.1 or HMPREF1439_RS08555

4. Malonyl CoA pyruvate carboxytransferase
   Malonyl-CoA + Pyruvate <=> Acetyl-CoA + Oxaloacetate  (cytoplasm)
   Genes: HMPREF1439_RS09310 or WP_001949978.1

5. S 2 Methyl 3 oxopropanoyl CoA pyruvate carboxyltransferase
   (S)-methylmalonyl-CoA(5-) + Pyruvate <=> Oxaloacetate + Propanoyl-CoA  (cytoplasm)
   Genes: HMPREF1439_RS09310 or WP_001949978.1

6. Phosphate acetyltransferase, EC 2.3.1.8
   phosphate + Propanoyl-CoA => CoA + Propanoyl phosphate  (cytoplasm)
   Genes: HMPREF1439_RS07255 or WP_025448429.1

7. Propionate kinase, EC 2.7.2.1
   ADP + Propanoyl phosphate <=> ATP + Propionate  (cytoplasm)
   Genes: HMPREF1439_RS07260 or WP_025448430.1

Genes: WP_001921086.1, HMPREF1439_RS09310, WP_001949978.1, HMPREF1439_RS06205, WP_001949375.1, HMPREF1439_RS08555, HMPREF1439_RS07260, WP_025448430.1, HMPREF1439_RS07255, WP_025448429.1